# Fatty acid biosynthesis - Tissierella sp. Yu-01
KEGG pathway tis00061
Organism: Tissierella sp. Yu-01 (Prokaryotes > Bacteria > other Bacillota > Tissierella)
Genes are placed on KEGG's reference pathway by orthology. The organism may not use every step.
Class: Metabolism > Lipid metabolism

[Fatty acid biosynthesis, elongation (module M00083, complete in this genome)]
(1) Acetyl-[acyl-carrier protein] + Malonyl-[acyl-carrier protein] => Acetoacetyl-[acp]. Acetyl-[acyl-carrier protein] + Malonyl-[acyl-carrier protein] <=> Acetoacetyl-[acp] + CO2 + Acyl-carrier protein (R04355, EC 2.3.1.179). Catalysed by 3-oxoacyl-[acyl-carrier-protein] synthase II: fabF (P3962_07020).
(2) Acetoacetyl-[acp] <=> (3R)-3-Hydroxybutanoyl-[acyl-carrier protein]. (3R)-3-Hydroxybutanoyl-[acyl-carrier protein] + NADP+ <=> Acetoacetyl-[acp] + NADPH + H+ (R04533, EC 1.1.1.100). Catalysed by 3-oxoacyl-[acyl-carrier protein] reductase: fabG (P3962_07030).
(3) (3R)-3-Hydroxybutanoyl-[acyl-carrier protein] <=> But-2-enoyl-[acyl-carrier protein]. (3R)-3-Hydroxybutanoyl-[acyl-carrier protein] <=> But-2-enoyl-[acyl-carrier protein] + H2O (R04428, EC 4.2.1.59). Catalysed by 3-hydroxyacyl-[acyl-carrier-protein] dehydratase: fabZ (P3962_07050).
(4) But-2-enoyl-[acyl-carrier protein] <=> Butyryl-[acp]. Butyryl-[acp] + NAD+ <=> But-2-enoyl-[acyl-carrier protein] + NADH + H+ (R04429, EC 1.3.1.9). Catalysed by enoyl-[acyl-carrier protein] reductase II: fabK (P3962_07040).
(5) Butyryl-[acp] + Malonyl-[acyl-carrier protein] => 3-Oxohexanoyl-[acp]. Butyryl-[acp] + Malonyl-[acyl-carrier protein] <=> 3-Oxohexanoyl-[acp] + CO2 + Acyl-carrier protein (R04952, EC 2.3.1.179). Catalysed by 3-oxoacyl-[acyl-carrier-protein] synthase II: fabF.
(6) 3-Oxohexanoyl-[acp] <=> (3R)-3-Hydroxyhexanoyl-[acyl-carrier protein]. (3R)-3-Hydroxyhexanoyl-[acyl-carrier protein] + NADP+ <=> 3-Oxohexanoyl-[acp] + NADPH + H+ (R04953, EC 1.1.1.100). Catalysed by 3-oxoacyl-[acyl-carrier protein] reductase: fabG.
(7) (3R)-3-Hydroxyhexanoyl-[acyl-carrier protein] <=> trans-Hex-2-enoyl-[acp]. (3R)-3-Hydroxyhexanoyl-[acyl-carrier protein] <=> trans-Hex-2-enoyl-[acp] + H2O (R04954, EC 4.2.1.59). Catalysed by 3-hydroxyacyl-[acyl-carrier-protein] dehydratase: fabZ.
(8) trans-Hex-2-enoyl-[acp] <=> Hexanoyl-[acp]. Hexanoyl-[acp] + NAD+ <=> trans-Hex-2-enoyl-[acp] + NADH + H+ (R04955, EC 1.3.1.9). Catalysed by enoyl-[acyl-carrier protein] reductase II: fabK.
(9) Hexanoyl-[acp] + Malonyl-[acyl-carrier protein] => 3-Oxooctanoyl-[acp]. Hexanoyl-[acp] + Malonyl-[acyl-carrier protein] <=> 3-Oxooctanoyl-[acp] + CO2 + Acyl-carrier protein (R04957, EC 2.3.1.179). Catalysed by 3-oxoacyl-[acyl-carrier-protein] synthase II: fabF.
(10) 3-Oxooctanoyl-[acp] <=> (3R)-3-Hydroxyoctanoyl-[acyl-carrier protein]. (3R)-3-Hydroxyoctanoyl-[acyl-carrier protein] + NADP+ <=> 3-Oxooctanoyl-[acp] + NADPH + H+ (R04536, EC 1.1.1.100). Catalysed by 3-oxoacyl-[acyl-carrier protein] reductase: fabG.
(11) (3R)-3-Hydroxyoctanoyl-[acyl-carrier protein] <=> trans-Oct-2-enoyl-[acp]. (3R)-3-Hydroxyoctanoyl-[acyl-carrier protein] <=> trans-Oct-2-enoyl-[acp] + H2O (R04537, EC 4.2.1.59). Catalysed by 3-hydroxyacyl-[acyl-carrier-protein] dehydratase: fabZ.
(12) trans-Oct-2-enoyl-[acp] <=> Octanoyl-[acp]. Octanoyl-[acp] + NAD+ <=> trans-Oct-2-enoyl-[acp] + NADH + H+ (R04958, EC 1.3.1.9). Catalysed by enoyl-[acyl-carrier protein] reductase II: fabK.
(13) Octanoyl-[acp] + Malonyl-[acyl-carrier protein] => 3-Oxodecanoyl-[acp]. Octanoyl-[acp] + Malonyl-[acyl-carrier protein] <=> 3-Oxodecanoyl-[acp] + CO2 + Acyl-carrier protein (R04960, EC 2.3.1.179). Catalysed by 3-oxoacyl-[acyl-carrier-protein] synthase II: fabF.
(14) 3-Oxodecanoyl-[acp] <=> (3R)-3-Hydroxydecanoyl-[acyl-carrier protein]. (3R)-3-Hydroxydecanoyl-[acyl-carrier protein] + NADP+ <=> 3-Oxodecanoyl-[acp] + NADPH (R04534, EC 1.1.1.100). Catalysed by 3-oxoacyl-[acyl-carrier protein] reductase: fabG.
(15) (3R)-3-Hydroxydecanoyl-[acyl-carrier protein] <=> trans-Dec-2-enoyl-[acp]. (3R)-3-Hydroxydecanoyl-[acyl-carrier protein] <=> trans-Dec-2-enoyl-[acp] + H2O (R04535, EC 4.2.1.59). Catalysed by 3-hydroxyacyl-[acyl-carrier-protein] dehydratase: fabZ.
(16) trans-Dec-2-enoyl-[acp] <=> Decanoyl-[acp]. Decanoyl-[acp] + NAD+ <=> trans-Dec-2-enoyl-[acp] + NADH + H+ (R04961, EC 1.3.1.9). Catalysed by enoyl-[acyl-carrier protein] reductase II: fabK.
(17) Decanoyl-[acp] + Malonyl-[acyl-carrier protein] => 3-Oxododecanoyl-[acp]. Decanoyl-[acp] + Malonyl-[acyl-carrier protein] <=> 3-Oxododecanoyl-[acp] + CO2 + Acyl-carrier protein (R04963, EC 2.3.1.179). Catalysed by 3-oxoacyl-[acyl-carrier-protein] synthase II: fabF.
(18) 3-Oxododecanoyl-[acp] <=> (3R)-3-Hydroxydodecanoyl-[acyl-carrier protein]. (3R)-3-Hydroxydodecanoyl-[acyl-carrier protein] + NADP+ <=> 3-Oxododecanoyl-[acp] + NADPH + H+ (R04964, EC 1.1.1.100). Catalysed by 3-oxoacyl-[acyl-carrier protein] reductase: fabG.
(19) (3R)-3-Hydroxydodecanoyl-[acyl-carrier protein] <=> trans-Dodec-2-enoyl-[acp]. (3R)-3-Hydroxydodecanoyl-[acyl-carrier protein] <=> trans-Dodec-2-enoyl-[acp] + H2O (R04965, EC 4.2.1.59). Catalysed by 3-hydroxyacyl-[acyl-carrier-protein] dehydratase: fabZ.
(20) trans-Dodec-2-enoyl-[acp] <=> Dodecanoyl-[acyl-carrier protein]. Dodecanoyl-[acyl-carrier protein] + NAD+ <=> trans-Dodec-2-enoyl-[acp] + NADH + H+ (R04724, EC 1.3.1.9). Catalysed by enoyl-[acyl-carrier protein] reductase II: fabK.
(21) Dodecanoyl-[acyl-carrier protein] + Malonyl-[acyl-carrier protein] => 3-Oxotetradecanoyl-[acp]. Dodecanoyl-[acyl-carrier protein] + Malonyl-[acyl-carrier protein] <=> 3-Oxotetradecanoyl-[acp] + CO2 + Acyl-carrier protein (R04726, EC 2.3.1.179). Catalysed by 3-oxoacyl-[acyl-carrier-protein] synthase II: fabF.
(22) 3-Oxotetradecanoyl-[acp] <=> (3R)-3-Hydroxytetradecanoyl-[acyl-carrier protein]. (3R)-3-Hydroxytetradecanoyl-[acyl-carrier protein] + NADP+ <=> 3-Oxotetradecanoyl-[acp] + NADPH + H+ (R04566, EC 1.1.1.100). Catalysed by 3-oxoacyl-[acyl-carrier protein] reductase: fabG.
(23) (3R)-3-Hydroxytetradecanoyl-[acyl-carrier protein] <=> trans-Tetradec-2-enoyl-[acp]. (3R)-3-Hydroxytetradecanoyl-[acyl-carrier protein] <=> trans-Tetradec-2-enoyl-[acp] + H2O (R04568, EC 4.2.1.59). Catalysed by 3-hydroxyacyl-[acyl-carrier-protein] dehydratase: fabZ.
(24) trans-Tetradec-2-enoyl-[acp] <=> Tetradecanoyl-[acp]. Tetradecanoyl-[acp] + NAD+ <=> trans-Tetradec-2-enoyl-[acp] + NADH + H+ (R04966, EC 1.3.1.9). Catalysed by enoyl-[acyl-carrier protein] reductase II: fabK.
(25) Tetradecanoyl-[acp] + Malonyl-[acyl-carrier protein] => 3-Oxohexadecanoyl-[acp]. Tetradecanoyl-[acp] + Malonyl-[acyl-carrier protein] <=> 3-Oxohexadecanoyl-[acp] + CO2 + Acyl-carrier protein (R04968, EC 2.3.1.179). Catalysed by 3-oxoacyl-[acyl-carrier-protein] synthase II: fabF.
(26) 3-Oxohexadecanoyl-[acp] <=> (3R)-3-Hydroxypalmitoyl-[acyl-carrier protein]. (3R)-3-Hydroxypalmitoyl-[acyl-carrier protein] + NADP+ <=> 3-Oxohexadecanoyl-[acp] + NADPH + H+ (R04543, EC 1.1.1.100). Catalysed by 3-oxoacyl-[acyl-carrier protein] reductase: fabG.
(27) (3R)-3-Hydroxypalmitoyl-[acyl-carrier protein] <=> trans-Hexadec-2-enoyl-[acp]. (3R)-3-Hydroxypalmitoyl-[acyl-carrier protein] <=> trans-Hexadec-2-enoyl-[acp] + H2O (R04544, EC 4.2.1.59). Catalysed by 3-hydroxyacyl-[acyl-carrier-protein] dehydratase: fabZ.
(28) trans-Hexadec-2-enoyl-[acp] <=> Hexadecanoyl-[acp]. Hexadecanoyl-[acp] + NAD+ <=> trans-Hexadec-2-enoyl-[acp] + NADH + H+ (R04969, EC 1.3.1.9). Catalysed by enoyl-[acyl-carrier protein] reductase II: fabK.

[Fatty acid biosynthesis, initiation (module M00082, partly present)]
(1) Acetyl-CoA <=> Malonyl-CoA. Reaction R00742. No gene is listed for this step.
(2) Malonyl-CoA => Malonyl-[acyl-carrier protein]. Malonyl-CoA + Acyl-carrier protein <=> CoA + Malonyl-[acyl-carrier protein] (R01626, EC 2.3.1.39). Catalysed by [acyl-carrier-protein] S-malonyltransferase: fabD (P3962_07035).
(3) From the substrate of step 1: Acetyl-CoA => Acetyl-[acyl-carrier protein]. Reaction R01624. No gene is listed for this step.
(4) Acetyl-[acyl-carrier protein] + Malonyl-[acyl-carrier protein] => Acetoacetyl-[acp]. Reaction R04355 (fabF), as in step 1 of module M00083.
- Alternative to steps 3-4: Acetyl-CoA + Malonyl-[acyl-carrier protein] => Acetoacetyl-[acp]. Acetyl-CoA + Malonyl-[acyl-carrier protein] <=> Acetoacetyl-[acp] + CoA + CO2 (R10707, EC 2.3.1.180). Catalysed by 3-oxoacyl-[acyl-carrier-protein] synthase III: P3962_05640, P3962_07045.

[Further reactions]
- Acyl-[acyl-carrier protein] + Malonyl-[acyl-carrier protein] => 3-Oxoacyl-[acyl-carrier protein]. Acyl-[acyl-carrier protein] + Malonyl-[acyl-carrier protein] <=> 3-Oxoacyl-[acyl-carrier protein] + CO2 + Acyl-carrier protein (R02768, EC 2.3.1.179). Catalysed by 3-oxoacyl-[acyl-carrier-protein] synthase II: fabF.
- 3-Oxoacyl-[acyl-carrier protein] <=> (3R)-3-Hydroxyacyl-[acyl-carrier protein]. (3R)-3-Hydroxyacyl-[acyl-carrier protein] + NADP+ <=> 3-Oxoacyl-[acyl-carrier protein] + NADPH + H+ (R02767, EC 1.1.1.100). Catalysed by 3-oxoacyl-[acyl-carrier protein] reductase: fabG.
- (3R)-3-Hydroxyacyl-[acyl-carrier protein] <=> trans-2,3-Dehydroacyl-[acyl-carrier protein]. (3R)-3-Hydroxyacyl-[acyl-carrier protein] <=> trans-2,3-Dehydroacyl-[acyl-carrier protein] + H2O (R10208, EC 4.2.1.59). Catalysed by 3-hydroxyacyl-[acyl-carrier-protein] dehydratase: fabZ.
- trans-2,3-Dehydroacyl-[acyl-carrier protein] <=> Acyl-[acyl-carrier protein]. Acyl-[acyl-carrier protein] + NAD+ <=> trans-2,3-Dehydroacyl-[acyl-carrier protein] + NADH + H+ (R01403, EC 1.3.1.9). Catalysed by enoyl-[acyl-carrier protein] reductase II: fabK.
- Hexadecanoyl-[acp] + Malonyl-[acyl-carrier protein] => 3-Oxostearoyl-[acp]. Hexadecanoyl-[acp] + Malonyl-[acyl-carrier protein] <=> 3-Oxostearoyl-[acp] + Acyl-carrier protein + CO2 (R07762, EC 2.3.1.179). Catalysed by 3-oxoacyl-[acyl-carrier-protein] synthase II: fabF.
- 3-Oxostearoyl-[acp] <=> (3R)-3-Hydroxyoctadecanoyl-[acyl-carrier protein]. 3-Oxostearoyl-[acp] + NADPH + H+ <=> (3R)-3-Hydroxyoctadecanoyl-[acyl-carrier protein] + NADP+ (R07763, EC 1.1.1.100). Catalysed by 3-oxoacyl-[acyl-carrier protein] reductase: fabG.
- (3R)-3-Hydroxyoctadecanoyl-[acyl-carrier protein] <=> (2E)-Octadecenoyl-[acp]. (3R)-3-Hydroxyoctadecanoyl-[acyl-carrier protein] <=> (2E)-Octadecenoyl-[acp] + H2O (R07764, EC 2.3.1.-, 4.2.1.-). Catalysed by 3-hydroxyacyl-[acyl-carrier-protein] dehydratase: fabZ.
- (2E)-Octadecenoyl-[acp] <=> Octadecanoyl-[acyl-carrier protein]. (2E)-Octadecenoyl-[acp] + NADH + H+ <=> Octadecanoyl-[acyl-carrier protein] + NAD+ (R07765, EC 1.3.1.9). Catalysed by enoyl-[acyl-carrier protein] reductase II: fabK.

[Other genes on the map]
- acpP (P3962_04305): acyl carrier protein [K02078]
- acpP (P3962_07025): acyl carrier protein [K02078]

[Modules complete in this genome]
- Fatty acid biosynthesis, elongation (M00083)
